Fructose and mannose metabolism - Acinetobacter baumannii LAC-4
KEGG pathway abal00051
Organism: Acinetobacter baumannii LAC-4 (Prokaryotes > Bacteria > other Gammaproteobacteria > Acinetobacter)
Projected from a reference pathway through KEGG orthologs, so not all of it need apply to this organism.
Class: Metabolism > Carbohydrate metabolism

Reactions:
- D-Mannose 6-phosphate <=> D-Mannose 1-phosphate (R01818, EC 5.4.2.8). Catalysed by phosphomannomutase: ABLAC_36840; phosphomannomutase / phosphoglucomutase: ABLAC_29720.
- D-Fructose 1,6-bisphosphate => D-Fructose 6-phosphate. D-Fructose 1,6-bisphosphate + H2O <=> D-Fructose 6-phosphate + Orthophosphate (R00762, EC 3.1.3.11). Catalysed by fructose-1,6-bisphosphatase I: ABLAC_09080.
- D-Fructose 1,6-bisphosphate <=> D-Glyceraldehyde 3-phosphate. D-Fructose 1,6-bisphosphate <=> Glycerone phosphate + D-Glyceraldehyde 3-phosphate (R01068, EC 4.1.2.13). Catalysed by fructose-bisphosphate aldolase, class II: ABLAC_23960.
- D-Glyceraldehyde 3-phosphate <=> Glycerone phosphate (R01015, EC 5.3.1.1). Catalysed by triosephosphate isomerase (TIM): ABLAC_34570.
- D-Fructose 1-phosphate <=> Glycerone phosphate + D-Glyceraldehyde (R02568, EC 4.1.2.13). Catalysed by fructose-bisphosphate aldolase, class II: ABLAC_23960.
- D-Fructose 1-phosphate => D-Fructose 1,6-bisphosphate. ATP + D-Fructose 1-phosphate <=> ADP + D-Fructose 1,6-bisphosphate (R13203, EC 2.7.1.56). Catalysed by 1-phosphofructokinase: ABLAC_28220.
- D-Fructose => D-Fructose 1-phosphate. Protein N(pi)-phospho-L-histidine + D-Fructose <=> Protein histidine + D-Fructose 1-phosphate (R03232, EC 2.7.1.202). Catalysed by fructose PTS system EIIBC or EIIC component: ABLAC_28230.
- L-Fuculose 1-phosphate => (S)-Lactaldehyde + Glycerone phosphate. L-Fuculose 1-phosphate <=> Glycerone phosphate + (S)-Lactaldehyde (R02262, EC 4.1.2.17). Catalysed by L-fuculose-phosphate aldolase: ABLAC_35640.
